One subsystem of AGORA2 Staphylococcus epidermidis NIHLM067, a genome-scale metabolic model of Staphylococcus epidermidis NIHLM067, version 2.01: 4 reactions and 7 genes.

reaction | equation | compartment | EC | gene rule | PMID
Cystathionine Gamma-Lyase | Water + selenomethionine <-> 2-Oxobutanoate + Methaneselenol + Ammonium | cytosol | 4.4.1.1 | 979203.3.1195.peg | -
Se-Adenosylselenohomocysteine Hydrolase | Water + Se-Adenosylselenohomocysteine -> Adenosine + Selenohomocysteine | cytosol | 3.3.1.1 | WP_001830406.1 | -
Selanocystathionine Beta-Synthase | Selenohomocysteine + L-serine -> Water + Selenocystathionine | cytosol | 4.2.1.22 | HMPREF9991_RS05415 | -
selenocysteine synthase | Selenophosphate + L-Seryl-tRNA(Sec) -> proton + hydrogenphosphate + L-Selenocysteinyl-tRNA(Sec) | cytosol | 2.9.1.1 | HMPREF9991_RS09595 or EQW00_RS09830 or WP_001831446.1 or WP_001829394.1 | -

Subsystem: Selenoamino acid metabolism